# Cardiolipin Biosynthesis CL(a-13:0/i-20:0/i-24:0/i-17:0) (SMP0048149, PW049055)

Organism: Homo sapiens
Category: Disease

## Description
Cardiolipin (CL) is an important component of the inner mitochondrial membrane where it constitutes about 20% of the total lipid composition. It is essential for the optimal function of numerous enzymes that are involved in mitochondrial energy metabolism. (Wikipedia) Cardiolipin biosynthesis occurs mainly in the mitochondria, but there also exists an alternative synthesis route for CDP-diacylglycerol that takes place in the endoplasmic reticulum. This second route may supplement this pathway. All membrane-localized enzymes are coloured dark green in the image. First, dihydroxyacetone phosphate (or glycerone phosphate) from glycolysis is used by the cytosolic enzyme glycerol-3-phosphate dehydrogenase [NAD(+)] to synthesize sn-glycerol 3-phosphate. Second, the mitochondrial outer membrane enzyme glycerol-3-phosphate acyltransferase esterifies an acyl-group to the sn-1 position of sn-glycerol 3-phosphate to form 1-acyl-sn-glycerol 3-phosphate (lysophosphatidic acid or LPA). Third, the enzyme 1-acyl-sn-glycerol-3-phosphate acyltransferase converts LPA into phosphatidic acid (PA or 1,2-diacyl-sn-glycerol 3-phosphate) by esterifying an acyl-group to the sn-2 position of the glycerol backbone. PA is then transferred to the inner mitochondrial membrane to continue cardiolipin synthesis. Fourth, magnesium-dependent phosphatidate cytidylyltransferase catalyzes the conversion of PA into CDP-diacylglycerol. Fifth, CDP-diacylglycerol--glycerol-3-phosphate 3-phosphatidyltransferase synthesizes phosphatidylglycerophosphate (PGP). Sixth, phosphatidylglycerophosphatase and protein-tyrosine phosphatase dephosphorylates PGP to form phosphatidylglycerol (PG). Last, cardiolipin synthase catalyzes the synthesis of cardiolipin by transferring a phosphatidyl group from a second CDP-diacylglycerol to PG. It requires a divalent metal cation cofactor. Newly synthesized cardiolipins undergo remodeling, a process carried out by the enzyme tafazzin. A mutated tafazzin gene disrupts this post-synthetic remodeling and causes Barth syndrome (BTHS), an X-linked human disease (PMID: 16973164). BTHS patients seem to lack acyl specificity and consequently, many potential cardiolipin species can exist (PMID: 16226238).

## Proteins
Phosphatidate cytidylyltransferase 2 (CDS2, O95674); Cardiolipin synthase (CRLS1, Q9UJA2); CDP-diacylglycerol--glycerol-3-phosphate 3-phosphatidyltransferase, mitochondrial (PGS1, Q32NB8); Glycerol-3-phosphate acyltransferase 1, mitochondrial (GPAM, Q9HCL2); Glycerol-3-phosphate dehydrogenase [NAD(+)], cytoplasmic (GPD1, P21695); Phosphatidylglycerophosphatase and protein-tyrosine phosphatase 1 (PTPMT1, Q8WUK0); 1-acyl-sn-glycerol-3-phosphate acyltransferase epsilon (AGPAT5, Q9NUQ2)

## Metabolites
Anteisotridecanoyl-CoA; CDP-DG(a-13:0/i-20:0); CDP-DG(i-24:0/i-17:0); CL(a-13:0/i-20:0/i-24:0/i-17:0); Coenzyme A; Cytidine monophosphate; Cytidine triphosphate; Dihydroxyacetone phosphate; Glycerol 3-phosphate; Hydrogen Ion; Isoeicosanoyl-CoA; LPA(a-13:0/0:0); NAD; NADH; PA(a-13:0/i-20:0); PG(a-13:0/i-20:0); PGP(a-13:0/i-20:0); Phosphate; Pyrophosphate; Water

## Reactions
1. NADH + Dihydroxyacetone phosphate + Hydrogen Ion => NAD + Glycerol 3-phosphate; enzyme: Glycerol-3-phosphate dehydrogenase [NAD(+)], cytoplasmic (GPD1)
2. Anteisotridecanoyl-CoA + Glycerol 3-phosphate => Coenzyme A + LPA(a-13:0/0:0); enzyme: Glycerol-3-phosphate acyltransferase 1, mitochondrial (GPAM)
3. LPA(a-13:0/0:0) + Isoeicosanoyl-CoA => Coenzyme A + PA(a-13:0/i-20:0); enzyme: 1-acyl-sn-glycerol-3-phosphate acyltransferase epsilon (AGPAT5)
4. Cytidine triphosphate + PA(a-13:0/i-20:0) => CDP-DG(a-13:0/i-20:0) + Pyrophosphate; enzyme: Phosphatidate cytidylyltransferase 2 (CDS2); EC 2.7.7.41
5. CDP-DG(a-13:0/i-20:0) + Glycerol 3-phosphate => Cytidine monophosphate + PGP(a-13:0/i-20:0); enzyme: CDP-diacylglycerol--glycerol-3-phosphate 3-phosphatidyltransferase, mitochondrial (PGS1); EC 2.7.8.5
6. Water + PGP(a-13:0/i-20:0) => PG(a-13:0/i-20:0) + Phosphate; enzyme: Phosphatidylglycerophosphatase and protein-tyrosine phosphatase 1 (PTPMT1)
7. CDP-DG(i-24:0/i-17:0) + PG(a-13:0/i-20:0) => Cytidine monophosphate + CL(a-13:0/i-20:0/i-24:0/i-17:0); enzyme: Cardiolipin synthase (CRLS1)

## Linked pathways
Glycolysis via Dihydroxyacetone phosphate

## References
PMID 16678169, PMID 21173190, PMID 22409430, PMID 18238778, PMID 16460752, PMID 24549054, PMID 7772607, PMID 14702039, PMID 17974005